Fatty acid synthesis in Ruminococcaceae nov ERR1022442
Subsystem of AGORA2 Ruminococcaceae nov ERR1022442, a genome-scale metabolic model of Ruminococcaceae nov ERR1022442, version 2.01. It holds 76 reactions and 6 genes.

- H+ + Malonyl-[acyl-carrier protein] + Octanoyl-ACP (n-C8:0ACP) → 3-Oxodecanoyl-[acyl-carrier protein] + acyl carrier protein + CO2 in the cytosol. 3-oxoacyl-[acyl-carrier-protein] synthase (n-C10:0) (EC 2.3.1.41), encoded by ERR1022442.contigs.RAST.CDS.1962 and ERR1022442.contigs.RAST.CDS.1965. MetaNetX MNXR81380.
- 3-Oxodecanoyl-[acyl-carrier protein] + H+ + NADPH ⇌ (R)-3-Hydroxydecanoyl-[acyl-carrier protein] + NADP+ in the cytosol. 3-oxoacyl-[acyl-carrier-protein] reductase (n-C10:0) (EC 1.1.1.100), encoded by ERR1022442.contigs.RAST.CDS.1573 or ERR1022442.contigs.RAST.CDS.612 or ERR1022442.contigs.RAST.CDS.967 or ERR1022442.contigs.RAST.CDS.1964. MetaNetX MNXR68183.
- 10-methyl-undecanoyl-ACP + H+ + Malonyl-[acyl-carrier protein] → 12-methyl-3-oxo-tridecanoyl-ACP + acyl carrier protein + CO2 in the cytosol. 10-methyl-undecanoyl-ACPmalonyl-[acyl-carrier-protein] C-acyltransferase (decarboxylating) (EC 2.3.1.41), encoded by ERR1022442.contigs.RAST.CDS.1962 and ERR1022442.contigs.RAST.CDS.1965. MetaNetX MNXR47572.
- 12-methyl-3-oxo-tridecanoyl-ACP + H+ + NADPH ⇌ 12-methyl-3-hydroxy-tridecanoyl-ACP + NADP+ in the cytosol. 12-methyl-3-oxo-tridecanoyl-ACPNADP+ oxidoreductase (EC 1.1.1.100), encoded by ERR1022442.contigs.RAST.CDS.1573 or ERR1022442.contigs.RAST.CDS.612 or ERR1022442.contigs.RAST.CDS.967 or ERR1022442.contigs.RAST.CDS.1964. MetaNetX MNXR27700.
- Decanoyl-ACP (n-C10:0ACP) + H+ + Malonyl-[acyl-carrier protein] → 3-Oxododecanoyl-[acyl-carrier protein] + acyl carrier protein + CO2 in the cytosol. 3-oxoacyl-[acyl-carrier-protein] synthase (n-C12:0) (EC 2.3.1.41), encoded by ERR1022442.contigs.RAST.CDS.1965 and ERR1022442.contigs.RAST.CDS.1962. MetaNetX MNXR81381.
- 3-Oxododecanoyl-[acyl-carrier protein] + H+ + NADPH ⇌ (R)-3-Hydroxydodecanoyl-[acyl-carrier protein] + NADP+ in the cytosol. 3-oxoacyl-[acyl-carrier-protein] reductase (n-C12:0) (EC 1.1.1.100), encoded by ERR1022442.contigs.RAST.CDS.1573 or ERR1022442.contigs.RAST.CDS.1964 or ERR1022442.contigs.RAST.CDS.967 or ERR1022442.contigs.RAST.CDS.612. MetaNetX MNXR68184.
- 12-methyl-tridecanoyl-ACP + H+ + Malonyl-[acyl-carrier protein] → 14-methyl-3-oxo-pentadecanoyl-ACP + acyl carrier protein + CO2 in the cytosol. 12-methyl-tridecanoyl-ACPmalonyl-[acyl-carrier-protein] C-acyltransferase (decarboxylating) (EC 2.3.1.41), encoded by ERR1022442.contigs.RAST.CDS.1962 and ERR1022442.contigs.RAST.CDS.1965. MetaNetX MNXR47573.
- 14-methyl-3-oxo-pentadecanoyl-ACP + H+ + NADPH ⇌ 14-methyl-3-hydroxy-pentadecanoyl-ACP + NADP+ in the cytosol. 14-methyl-3-oxo-pentadecanoyl-ACPNADP+ oxidoreductase (EC 1.1.1.100), encoded by ERR1022442.contigs.RAST.CDS.1573 or ERR1022442.contigs.RAST.CDS.1964 or ERR1022442.contigs.RAST.CDS.967 or ERR1022442.contigs.RAST.CDS.612. MetaNetX MNXR27704.
- Dodecanoyl-ACP (n-C12:0ACP) + H+ + Malonyl-[acyl-carrier protein] → 3-Oxotetradecanoyl-[acyl-carrier protein] + acyl carrier protein + CO2 in the cytosol. 3-oxoacyl-[acyl-carrier-protein] synthase (n-C14:0) (EC 2.3.1.41), encoded by ERR1022442.contigs.RAST.CDS.1965 and ERR1022442.contigs.RAST.CDS.1962. MetaNetX MNXR81382.
- 3-Oxotetradecanoyl-[acyl-carrier protein] + H+ + NADPH ⇌ (R)-3-Hydroxytetradecanoyl-[acyl-carrier protein] + NADP+ in the cytosol. 3-oxoacyl-[acyl-carrier-protein] reductase (n-C14:0) (EC 1.1.1.100), encoded by ERR1022442.contigs.RAST.CDS.1964 or ERR1022442.contigs.RAST.CDS.967 or ERR1022442.contigs.RAST.CDS.612 or ERR1022442.contigs.RAST.CDS.1573. MetaNetX MNXR68185.
- H+ + Malonyl-[acyl-carrier protein] + Myristoyl-ACP (n-C14:0ACP) → 3-Oxohexadecanoyl-[acyl-carrier protein] + acyl carrier protein + CO2 in the cytosol. 3-oxoacyl-[acyl-carrier-protein] synthase (n-C16:0) (EC 2.3.1.41), encoded by ERR1022442.contigs.RAST.CDS.1962 and ERR1022442.contigs.RAST.CDS.1965. MetaNetX MNXR81383.
- 3-Oxohexadecanoyl-[acyl-carrier protein] + H+ + NADPH ⇌ R-3-hydroxypalmitoyl-[acyl-carrier protein] + NADP+ in the cytosol. 3-oxoacyl-[acyl-carrier-protein] reductase (n-C16:0) (EC 1.1.1.100), encoded by ERR1022442.contigs.RAST.CDS.1573 or ERR1022442.contigs.RAST.CDS.612 or ERR1022442.contigs.RAST.CDS.1964 or ERR1022442.contigs.RAST.CDS.967. MetaNetX MNXR68186.
- H+ + Malonyl-[acyl-carrier protein] + Palmitoyl-ACP (n-C16:0ACP) → 3-Oxooctadecanoyl-[acyl-carrier protein] + acyl carrier protein + CO2 in the cytosol. 3-oxoacyl-[acyl-carrier-protein] synthase (n-C18:0) (EC 2.3.1.41), encoded by ERR1022442.contigs.RAST.CDS.1962 and ERR1022442.contigs.RAST.CDS.1965. MetaNetX MNXR79893.
- 3-Oxooctadecanoyl-[acyl-carrier protein] + H+ + NADPH ⇌ (R)-3-Hydroxyoctadecanoyl-[acyl-carrier protein] + NADP+ in the cytosol. 3-oxoacyl-[acyl-carrier-protein] reductase (n-C18:0) (EC 1.1.1.100), encoded by ERR1022442.contigs.RAST.CDS.1573 or ERR1022442.contigs.RAST.CDS.1964 or ERR1022442.contigs.RAST.CDS.967 or ERR1022442.contigs.RAST.CDS.612. MetaNetX MNXR27735.
- 2-methylpropionyl-ACP,isobutyryl-ACP + H+ + Malonyl-[acyl-carrier protein] → 4-methyl-3-oxo-pentanoyl-ACP + acyl carrier protein + CO2 in the cytosol. 2-methylpropionyl-ACPmalonyl-[acyl-carrier-protein] C-acyltransferase (decarboxylating) (EC 2.3.1.41), encoded by ERR1022442.contigs.RAST.CDS.1962 and ERR1022442.contigs.RAST.CDS.1965. MetaNetX MNXR47568.
- 4-methyl-3-oxo-pentanoyl-ACP + H+ + NADPH ⇌ 4-methyl-3-hydroxy-pentanoyl-ACP + NADP+ in the cytosol. 4-methyl-3-oxo-pentanoyl-ACPNADP+ oxidoreductase (EC 1.1.1.100), encoded by ERR1022442.contigs.RAST.CDS.1573 or ERR1022442.contigs.RAST.CDS.612 or ERR1022442.contigs.RAST.CDS.1964 or ERR1022442.contigs.RAST.CDS.967. MetaNetX MNXR27684.
- 3-methylbutanoyl-ACP,isovaleryl-ACP + H+ + Malonyl-[acyl-carrier protein] → 5-methyl-3-oxo-hexanoyl-ACP + acyl carrier protein + CO2 in the cytosol. 3-methylbutanoyl-ACPmalonyl-[acyl-carrier-protein] C-acyltransferase (decarboxylating) (EC 2.3.1.41), encoded by ERR1022442.contigs.RAST.CDS.1962 and ERR1022442.contigs.RAST.CDS.1965. MetaNetX MNXR47561.
- 5-methyl-3-oxo-hexanoyl-ACP + H+ + NADPH ⇌ 5-methyl-3-hydroxy-hexanoyl-ACP + NADP+ in the cytosol. 5-methyl-3-oxo-hexanoyl-ACPNADP+ oxidoreductase (EC 1.1.1.100), encoded by ERR1022442.contigs.RAST.CDS.612 or ERR1022442.contigs.RAST.CDS.1964 or ERR1022442.contigs.RAST.CDS.967 or ERR1022442.contigs.RAST.CDS.1573. MetaNetX MNXR27659.
- 5-methyl-3-hydroxy-hexanoyl-ACP → 5-methyl-trans-hex-2-enoyl-ACP + H2O in the cytosol. 5-methyl-3-hydroxy-hexanoyl-ACP hydro-lyase (EC 4.2.1.59), no gene assigned. MetaNetX MNXR27660.
- 5-methyl-trans-hex-2-enoyl-ACP + H+ + NADPH → 5-methyl-hexanoyl-ACP + NADP+ in the cytosol. 5mthex2eACP[c][e]:nad[c]P+ oxidoreductase (A-specific) (EC 1.3.1.10), no gene assigned. MetaNetX MNXR27661.
- 5-methyl-hexanoyl-ACP + H+ + Malonyl-[acyl-carrier protein] → 7-methyl-3-oxo-octanoyl-ACP + acyl carrier protein + CO2 in the cytosol. 5-methyl-hexanoyl-ACPmalonyl-[acyl-carrier-protein] C-acyltransferase (decarboxylating) (EC 2.3.1.41), encoded by ERR1022442.contigs.RAST.CDS.1962 and ERR1022442.contigs.RAST.CDS.1965. MetaNetX MNXR47562.
- 7-methyl-3-oxo-octanoyl-ACP + H+ + NADPH ⇌ 7-methyl-3-hydroxy-octanoyl-ACP + NADP+ in the cytosol. 7-methyl-3-oxo-octanoyl-ACPNADP+ oxidoreductase (EC 1.1.1.100), encoded by ERR1022442.contigs.RAST.CDS.967 or ERR1022442.contigs.RAST.CDS.1964 or ERR1022442.contigs.RAST.CDS.612 or ERR1022442.contigs.RAST.CDS.1573. MetaNetX MNXR27663.
- 7-methyl-3-hydroxy-octanoyl-ACP → 7-methyl-trans-oct-2-enoyl-ACP + H2O in the cytosol. 7-methyl-3-hydroxy-octanoyl-ACP hydro-lyase (EC 4.2.1.59), no gene assigned. MetaNetX MNXR27664.
- 7-methyl-trans-oct-2-enoyl-ACP + H+ + NADPH → 7-methyl-octanoyl-ACP + NADP+ in the cytosol. 7mtoct2eACP[c][e]:nad[c]P+ oxidoreductase (A-specific) (EC 1.3.1.10), no gene assigned. MetaNetX MNXR27665.
- 7-methyl-octanoyl-ACP + H+ + Malonyl-[acyl-carrier protein] → 9-methyl-3-oxo-decanoyl-ACP + acyl carrier protein + CO2 in the cytosol. 7-methyl-octanoyl-ACPmalonyl-[acyl-carrier-protein] C-acyltransferase (decarboxylating) (EC 2.3.1.41), encoded by ERR1022442.contigs.RAST.CDS.1962 and ERR1022442.contigs.RAST.CDS.1965. MetaNetX MNXR47563.
- 9-methyl-3-oxo-decanoyl-ACP + H+ + NADPH ⇌ 9-methyl-3-hydroxy-decanoyl-ACP + NADP+ in the cytosol. 9-methyl-3-oxo-decanoyl-ACPNADP+ oxidoreductase (EC 1.1.1.100), encoded by ERR1022442.contigs.RAST.CDS.1573 or ERR1022442.contigs.RAST.CDS.612 or ERR1022442.contigs.RAST.CDS.1964 or ERR1022442.contigs.RAST.CDS.967. MetaNetX MNXR27667.
- 9-methyl-3-hydroxy-decanoyl-ACP → 9-methyl-trans-dec-2-enoyl-ACP + H2O in the cytosol. 9-methyl-3-hydroxy-decanoyl-ACP hydro-lyase (EC 4.2.1.59), no gene assigned. MetaNetX MNXR27668.
- 9-methyl-trans-dec-2-enoyl-ACP + H+ + NADPH → 9-methyl-decanoyl-ACP + NADP+ in the cytosol. 9mtdec2eACP[c][e]:nad[c]P+ oxidoreductase (A-specific (EC 1.3.1.10), no gene assigned. MetaNetX MNXR27669.
- 9-methyl-decanoyl-ACP + H+ + Malonyl-[acyl-carrier protein] → 11-methyl-3-oxo-dodecanoyl-ACP + acyl carrier protein + CO2 in the cytosol. 9-methyl-decanoyl-ACPmalonyl-[acyl-carrier-protein] C-acyltransferase (decarboxylating) (EC 2.3.1.41), encoded by ERR1022442.contigs.RAST.CDS.1965 and ERR1022442.contigs.RAST.CDS.1962. MetaNetX MNXR47564.
- 11-methyl-3-oxo-dodecanoyl-ACP + H+ + NADPH ⇌ 11-methyl-3-hydroxy-dodecanoyl-ACP + NADP+ in the cytosol. 11-methyl-3-oxo-dodecanoyl-ACPNADP+ oxidoreductase (EC 1.1.1.100), encoded by ERR1022442.contigs.RAST.CDS.1573 or ERR1022442.contigs.RAST.CDS.1964 or ERR1022442.contigs.RAST.CDS.967 or ERR1022442.contigs.RAST.CDS.612. MetaNetX MNXR27671.
- 11-methyl-3-hydroxy-dodecanoyl-ACP → 11-methyl-trans-dodec-2-enoyl-ACP + H2O in the cytosol. 11-methyl-3-hydroxy-dodecanoyl-ACP hydro-lyase (EC 4.2.1.59), no gene assigned. MetaNetX MNXR27672.
- 11-methyl-trans-dodec-2-enoyl-ACP + H+ + NADPH → 11-methyl-dodecanoyl-ACP + NADP+ in the cytosol. 11mtddec2eACP[c][e]:nad[c]P+ oxidoreductase (A-specific) (EC 1.3.1.10), no gene assigned. MetaNetX MNXR27673.
- 11-methyl-dodecanoyl-ACP + H+ + Malonyl-[acyl-carrier protein] → 13-methyl-3-oxo-tetra-decanoyl-ACP + acyl carrier protein + CO2 in the cytosol. 11-methyl-dodecanoyl-ACPmalonyl-[acyl-carrier-protein] C-acyltransferase (decarboxylating) (EC 2.3.1.41), encoded by ERR1022442.contigs.RAST.CDS.1965 and ERR1022442.contigs.RAST.CDS.1962. MetaNetX MNXR47565.
- 13-methyl-3-oxo-tetra-decanoyl-ACP + H+ + NADPH ⇌ 13-methyl-3-hydroxy-tetra-decanoyl-ACP + NADP+ in the cytosol. 13-methyl-3-oxo-tetra-decanoyl-ACPNADP+ oxidoreductase (EC 1.1.1.100), encoded by ERR1022442.contigs.RAST.CDS.967 or ERR1022442.contigs.RAST.CDS.1964 or ERR1022442.contigs.RAST.CDS.612 or ERR1022442.contigs.RAST.CDS.1573. MetaNetX MNXR27675.
- 13-methyl-3-hydroxy-tetra-decanoyl-ACP → 13-methyl-trans-tetra-dec-2-enoyl-ACP + H2O in the cytosol. 13-methyl-3-hydroxy-tetra-decanoyl-ACP hydro-lyase (EC 4.2.1.59), no gene assigned. MetaNetX MNXR27676.
- 13-methyl-trans-tetra-dec-2-enoyl-ACP + H+ + NADH → 13-methyl-tetra-decanoyl-ACP + NAD+ in the cytosol. 13-methyl-trans-tetra-dec-2-enoyl-ACPNAD+ oxidoreductase (A-specific) (EC 1.3.1.9), no gene assigned. MetaNetX MNXR27717.
- 13-methyl-tetra-decanoyl-ACP + H+ + Malonyl-[acyl-carrier protein] → 15-methyl-3-oxo-hexa-decanoyl-ACP + acyl carrier protein + CO2 in the cytosol. 13-methyl-tetra-decanoyl-ACPmalonyl-[acyl-carrier-protein] C-acyltransferase (decarboxylating) (EC 2.3.1.41), encoded by ERR1022442.contigs.RAST.CDS.1965 and ERR1022442.contigs.RAST.CDS.1962. MetaNetX MNXR47566.
- 15-methyl-3-oxo-hexa-decanoyl-ACP + H+ + NADPH ⇌ 15-methyl-3-hydroxy-hexa-decanoyl-ACP + NADP+ in the cytosol. 15-methyl-3-oxo-hexa-decanoyl-ACPNADP+ oxidoreductase (EC 1.1.1.100), encoded by ERR1022442.contigs.RAST.CDS.612 or ERR1022442.contigs.RAST.CDS.1964 or ERR1022442.contigs.RAST.CDS.967 or ERR1022442.contigs.RAST.CDS.1573. MetaNetX MNXR27679.
- 15-methyl-3-hydroxy-hexa-decanoyl-ACP → 15-methyl-trans-hexa-dec-2-enoyl-ACP + H2O in the cytosol. 15-methyl-3-hydroxy-hexa-decanoyl-ACP hydro-lyase (EC 4.2.1.59), no gene assigned. MetaNetX MNXR27680.
- 15-methyl-trans-hexa-dec-2-enoyl-ACP + H+ + NADPH → 15-methyl-hexa-decanoyl-ACP + NADP+ in the cytosol. 15mtpalm2eACP[c][e]:nad[c]P+ oxidoreductase (A-specific) (EC 1.3.1.10), no gene assigned. MetaNetX MNXR27681.
- 2-methylbutanoyl-ACP,2-methylbutyryl-ACP + H+ + Malonyl-[acyl-carrier protein] → 4-methyl-3-oxo-hexanoyl-ACP + acyl carrier protein + CO2 in the cytosol. 4-methyl-3-oxo-hexanoyl-ACPmalonyl-[acyl-carrier-protein] C-acyltransferase (decarboxylating) (EC 2.3.1.41), encoded by ERR1022442.contigs.RAST.CDS.1965 and ERR1022442.contigs.RAST.CDS.1962. MetaNetX MNXR47554.
- 4-methyl-3-oxo-hexanoyl-ACP + H+ + NADPH ⇌ 4-methyl-3-hydroxy-hexanoyl-ACP + NADP+ in the cytosol. 4-methyl-3-oxo-hexanoyl-ACPNADP+ oxidoreductase (EC 1.1.1.100), encoded by ERR1022442.contigs.RAST.CDS.612 or ERR1022442.contigs.RAST.CDS.1964 or ERR1022442.contigs.RAST.CDS.967 or ERR1022442.contigs.RAST.CDS.1573. MetaNetX MNXR27634.
- 4-methyl-3-hydroxy-hexanoyl-ACP → 4-methyl-trans-hex-2-enoyl-ACP + H2O in the cytosol. 4-methyl-3-hydroxy-hexanoyl-ACP hydro-lyase (EC 4.2.1.59), no gene assigned. MetaNetX MNXR27635.
- 4-methyl-trans-hex-2-enoyl-ACP + H+ + NADPH → 4-methyl-hexanoyl-ACP + NADP+ in the cytosol. 4mthex2eACP[c][e]:nad[c]P+ oxidoreductase (A-specific) (EC 1.3.1.10), no gene assigned. MetaNetX MNXR27636.
- 4-methyl-hexanoyl-ACP + H+ + Malonyl-[acyl-carrier protein] → 6-methyl-3-oxo-octanoyl-ACP + acyl carrier protein + CO2 in the cytosol. 4-methyl-hexanoyl-ACPmalonyl-[acyl-carrier-protein] C-acyltransferase (decarboxylating) (EC 2.3.1.41), encoded by ERR1022442.contigs.RAST.CDS.1965 and ERR1022442.contigs.RAST.CDS.1962. MetaNetX MNXR47555.
- 6-methyl-3-oxo-octanoyl-ACP + H+ + NADPH ⇌ 6-methyl-3-hydroxy-octanoyl-ACP + NADP+ in the cytosol. 6-methyl-3-oxo-octanoyl-ACPNADP+ oxidoreductase (EC 1.1.1.100), encoded by ERR1022442.contigs.RAST.CDS.967 or ERR1022442.contigs.RAST.CDS.1964 or ERR1022442.contigs.RAST.CDS.612 or ERR1022442.contigs.RAST.CDS.1573. MetaNetX MNXR27638.
- 6-methyl-3-hydroxy-octanoyl-ACP → 6-methyl-trans-oct-2-enoyl-ACP + H2O in the cytosol. 6-methyl-3-hydroxy-octanoyl-ACP hydro-lyase (EC 4.2.1.59), no gene assigned. MetaNetX MNXR27639.
- 6-methyl-trans-oct-2-enoyl-ACP + H+ + NADPH → 6-methyl-octanoyl-ACP + NADP+ in the cytosol. 6mtoct2eACP[c][e]:nad[c]P+ oxidoreductase (A-specific) (EC 1.3.1.10), no gene assigned. MetaNetX MNXR27640.
- 6-methyl-octanoyl-ACP + H+ + Malonyl-[acyl-carrier protein] → 8-methyl-3-oxo-decanoyl-ACP + acyl carrier protein + CO2 in the cytosol. 6-methyl-octanoyl-ACPmalonyl-[acyl-carrier-protein] C-acyltransferase (decarboxylating) (EC 2.3.1.41), encoded by ERR1022442.contigs.RAST.CDS.1962 and ERR1022442.contigs.RAST.CDS.1965. MetaNetX MNXR47556.
- 8-methyl-3-oxo-decanoyl-ACP + H+ + NADPH ⇌ 8-methyl-3-hydroxy-decanoyl-ACP + NADP+ in the cytosol. 8-methyl-3-oxo-decanoyl-ACPNADP+ oxidoreductase (EC 1.1.1.100), encoded by ERR1022442.contigs.RAST.CDS.612 or ERR1022442.contigs.RAST.CDS.967 or ERR1022442.contigs.RAST.CDS.1964 or ERR1022442.contigs.RAST.CDS.1573. MetaNetX MNXR27642.
- 8-methyl-3-hydroxy-decanoyl-ACP → 8-methyl-trans-dec-2-enoyl-ACP + H2O in the cytosol. 8-methyl-3-hydroxy-decanoyl-ACP hydro-lyase (EC 4.2.1.59), no gene assigned. MetaNetX MNXR27643.
- 8-methyl-trans-dec-2-enoyl-ACP + H+ + NADPH → 8-methyl-decanoyl-ACP + NADP+ in the cytosol. 8mtdec2eACP[c][e]:nad[c]P+ oxidoreductase (A-specific) (EC 1.3.1.10), no gene assigned. MetaNetX MNXR27644.
- 8-methyl-decanoyl-ACP + H+ + Malonyl-[acyl-carrier protein] → 10-methyl-3-oxo-dodecanoyl-ACP + acyl carrier protein + CO2 in the cytosol. 8-methyl-decanoyl-ACPmalonyl-[acyl-carrier-protein] C-acyltransferase (decarboxylating) (EC 2.3.1.41), encoded by ERR1022442.contigs.RAST.CDS.1965 and ERR1022442.contigs.RAST.CDS.1962. MetaNetX MNXR47557.
- 10-methyl-3-oxo-dodecanoyl-ACP + H+ + NADPH ⇌ 10-methyl-3-hydroxy-dodecanoyl-ACP + NADP+ in the cytosol. 10-methyl-3-oxo-dodecanoyl-ACPNADP+ oxidoreductase (EC 1.1.1.100), encoded by ERR1022442.contigs.RAST.CDS.1964 or ERR1022442.contigs.RAST.CDS.967 or ERR1022442.contigs.RAST.CDS.612 or ERR1022442.contigs.RAST.CDS.1573. MetaNetX MNXR27646.
- 10-methyl-3-hydroxy-dodecanoyl-ACP → 10-methyl-trans-dodec-2-enoyl-ACP + H2O in the cytosol. 10-methyl-3-hydroxy-dodecanoyl-ACP hydro-lyase (EC 4.2.1.59), no gene assigned. MetaNetX MNXR27647.
- 10-methyl-trans-dodec-2-enoyl-ACP + H+ + NADPH → 10-methyl-dodecanoyl-ACP + NADP+ in the cytosol. 10mtddec2eACP[c][e]:nad[c]P+ oxidoreductase (A-specific) (EC 1.3.1.10), no gene assigned. MetaNetX MNXR27648.
- 10-methyl-dodecanoyl-ACP + H+ + Malonyl-[acyl-carrier protein] → 12-methyl-3-oxo-tetra-decanoyl-ACP + acyl carrier protein + CO2 in the cytosol. 10-methyl-dodecanoyl-ACPmalonyl-[acyl-carrier-protein] C-acyltransferase (decarboxylating) (EC 2.3.1.41), encoded by ERR1022442.contigs.RAST.CDS.1962 and ERR1022442.contigs.RAST.CDS.1965. MetaNetX MNXR47558.
- 12-methyl-3-oxo-tetra-decanoyl-ACP + H+ + NADPH ⇌ 12-methyl-3-hydroxy-tetra-decanoyl-ACP + NADP+ in the cytosol. 12-methyl-3-oxo-tetra-decanoyl-ACPNADP+ oxidoreductase (EC 1.1.1.100), encoded by ERR1022442.contigs.RAST.CDS.1573 or ERR1022442.contigs.RAST.CDS.612 or ERR1022442.contigs.RAST.CDS.967 or ERR1022442.contigs.RAST.CDS.1964. MetaNetX MNXR27650.
- 12-methyl-3-hydroxy-tetra-decanoyl-ACP → 12-methyl-trans-tetra-dec-2-enoyl-ACP + H2O in the cytosol. 12-methyl-3-hydroxy-tetra-decanoyl-ACP hydro-lyase (EC 4.2.1.59), no gene assigned. MetaNetX MNXR27651.
- 12-methyl-trans-tetra-dec-2-enoyl-ACP + H+ + NADPH → 12-methyl-tetra-decanoyl-ACP + NADP+ in the cytosol. 12mtmrs2eACP[c][e]:nad[c]P+ oxidoreductase (A-specific) (EC 1.3.1.10), no gene assigned. MetaNetX MNXR27652.
- 12-methyl-tetra-decanoyl-ACP + H+ + Malonyl-[acyl-carrier protein] → 14-methyl-3-oxo-hexa-decanoyl-ACP + acyl carrier protein + CO2 in the cytosol. 12-methyl-tetra-decanoyl-ACPmalonyl-[acyl-carrier-protein] C-acyltransferase (decarboxylating) (EC 2.3.1.41), encoded by ERR1022442.contigs.RAST.CDS.1965 and ERR1022442.contigs.RAST.CDS.1962. MetaNetX MNXR47559.
- 14-methyl-3-oxo-hexa-decanoyl-ACP + H+ + NADPH ⇌ 14-methyl-3-hydroxy-hexa-decanoyl-ACP + NADP+ in the cytosol. 14-methyl-3-oxo-hexa-decanoyl-ACPNADP+ oxidoreductase (EC 1.1.1.100), encoded by ERR1022442.contigs.RAST.CDS.1964 or ERR1022442.contigs.RAST.CDS.967 or ERR1022442.contigs.RAST.CDS.612 or ERR1022442.contigs.RAST.CDS.1573. MetaNetX MNXR27654.
- 14-methyl-3-hydroxy-hexa-decanoyl-ACP → 14-methyl-trans-hexa-dec-2-enoyl-ACP + H2O in the cytosol. 14-methyl-3-hydroxy-hexa-decanoyl-ACP hydro-lyase (EC 4.2.1.59), no gene assigned. MetaNetX MNXR27655.
- 14-methyl-trans-hexa-dec-2-enoyl-ACP + H+ + NADPH → 14-methyl-hexa-decanoyl-ACP + NADP+ in the cytosol. 14mtpalm2eACP[c][e]:nad[c]P+ oxidoreductase (A-specific) (EC 1.3.1.10), no gene assigned. MetaNetX MNXR27656.
- 4-methyl-pentanoyl-ACP + H+ + Malonyl-[acyl-carrier protein] → 6-methyl-3-oxo-heptanoyl-ACP + acyl carrier protein + CO2 in the cytosol. 4-methyl-pentanoyl-ACPmalonyl-[acyl-carrier-protein] C-acyltransferase (decarboxylating) (EC 2.3.1.41), encoded by ERR1022442.contigs.RAST.CDS.1962 and ERR1022442.contigs.RAST.CDS.1965. MetaNetX MNXR47569.
- 6-methyl-3-oxo-heptanoyl-ACP + H+ + NADPH ⇌ 6-methyl-3-hydroxy-heptanoyl-ACP + NADP+ in the cytosol. 6-methyl-3-oxo-heptanoyl-ACPNADP+ oxidoreductase (EC 1.1.1.100), encoded by ERR1022442.contigs.RAST.CDS.612 or ERR1022442.contigs.RAST.CDS.1964 or ERR1022442.contigs.RAST.CDS.967 or ERR1022442.contigs.RAST.CDS.1573. MetaNetX MNXR27688.
- Butyryl-ACP (n-C4:0ACP) + H+ + Malonyl-[acyl-carrier protein] → 3-Oxohexanoyl-[acyl-carrier protein] + acyl carrier protein + CO2 in the cytosol. 3-oxoacyl-[acyl-carrier-protein] synthase (n-C6:0) (EC 2.3.1.41), encoded by ERR1022442.contigs.RAST.CDS.1962 and ERR1022442.contigs.RAST.CDS.1965. MetaNetX MNXR81385.
- 3-Oxohexanoyl-[acyl-carrier protein] + H+ + NADPH ⇌ (R)-3-Hydroxyhexanoyl-[acyl-carrier protein] + NADP+ in the cytosol. 3-oxoacyl-[acyl-carrier-protein] reductase (n-C6:0) (EC 1.1.1.100), encoded by ERR1022442.contigs.RAST.CDS.1964 or ERR1022442.contigs.RAST.CDS.967 or ERR1022442.contigs.RAST.CDS.612 or ERR1022442.contigs.RAST.CDS.1573. MetaNetX MNXR68190.
- 6-methyl-heptanoyl-ACP + H+ + Malonyl-[acyl-carrier protein] → 8-methyl-3-oxo-nonanoyl-ACP + acyl carrier protein + CO2 in the cytosol. 6-methyl-heptanoyl-ACPmalonyl-[acyl-carrier-protein] C-acyltransferase (decarboxylating) (EC 2.3.1.41), encoded by ERR1022442.contigs.RAST.CDS.1962 and ERR1022442.contigs.RAST.CDS.1965. MetaNetX MNXR47570.
- 8-methyl-3-oxo-nonanoyl-ACP + H+ + NADPH ⇌ 8-methyl-3-hydroxy-nonanoyl-ACP + NADP+ in the cytosol. 8-methyl-3-oxo-nonanoyl-ACPNADP+ oxidoreductase (EC 1.1.1.100), encoded by ERR1022442.contigs.RAST.CDS.1964 or ERR1022442.contigs.RAST.CDS.967 or ERR1022442.contigs.RAST.CDS.612 or ERR1022442.contigs.RAST.CDS.1573. MetaNetX MNXR27692.
- H+ + Hexanoyl-ACP (n-C6:0ACP) + Malonyl-[acyl-carrier protein] → 3-Oxooctanoyl-[acyl-carrier protein] + acyl carrier protein + CO2 in the cytosol. 3-oxoacyl-[acyl-carrier-protein] synthase (n-C8:0) (EC 2.3.1.41), encoded by ERR1022442.contigs.RAST.CDS.1962 and ERR1022442.contigs.RAST.CDS.1965. MetaNetX MNXR81386.
- 3-Oxooctanoyl-[acyl-carrier protein] + H+ + NADPH ⇌ (R)-3-Hydroxyoctanoyl-[acyl-carrier protein] + NADP+ in the cytosol. 3-oxoacyl-[acyl-carrier-protein] reductase (n-C8:0) (EC 1.1.1.100), encoded by ERR1022442.contigs.RAST.CDS.1573 or ERR1022442.contigs.RAST.CDS.967 or ERR1022442.contigs.RAST.CDS.1964 or ERR1022442.contigs.RAST.CDS.612. MetaNetX MNXR68191.
- 8-methyl-nonanoyl-ACP + H+ + Malonyl-[acyl-carrier protein] → 10-methyl-3-oxo-undecanoyl-ACP + acyl carrier protein + CO2 in the cytosol. 8-methyl-nonanoyl-ACPmalonyl-[acyl-carrier-protein] C-acyltransferase (decarboxylating) (EC 2.3.1.41), encoded by ERR1022442.contigs.RAST.CDS.1962 and ERR1022442.contigs.RAST.CDS.1965. MetaNetX MNXR47571.
- 10-methyl-3-oxo-undecanoyl-ACP + H+ + NADPH ⇌ 10-methyl-3-hydroxy-undecanoyl-ACP + NADP+ in the cytosol. 10-methyl-3-oxo-undecanoyl-ACPNADP+ oxidoreductase (EC 1.1.1.100), encoded by ERR1022442.contigs.RAST.CDS.1573 or ERR1022442.contigs.RAST.CDS.612 or ERR1022442.contigs.RAST.CDS.967 or ERR1022442.contigs.RAST.CDS.1964. MetaNetX MNXR27696.
- Acetyl-ACP + H+ + Malonyl-[acyl-carrier protein] → acyl carrier protein + Acetoacetyl-ACP + CO2 in the cytosol. beta-ketoacyl-ACP synthase (EC 2.3.1.41), encoded by ERR1022442.contigs.RAST.CDS.1965 and ERR1022442.contigs.RAST.CDS.1962. MetaNetX MNXR83172.
- Acetoacetyl-ACP + H+ + NADPH ⇌ (3R)-3-Hydroxyacyl-[acyl-carrier protein] + NADP+ in the cytosol. 3-oxoacyl-[acyl-carrier-protein] reductase (n-C4:0) (EC 1.1.1.100), encoded by ERR1022442.contigs.RAST.CDS.967 or ERR1022442.contigs.RAST.CDS.1964 or ERR1022442.contigs.RAST.CDS.612 or ERR1022442.contigs.RAST.CDS.1573. MetaNetX MNXR74285.